Microbial metabolism in diverse environments - Maylandia zebra (zebra mbuna) (part 2 of 2)
KEGG pathway mze01120
Organism: Maylandia zebra (zebra mbuna) (Eukaryotes > Animals > Fishes > other Teleostei)
The steps and any description are KEGG's general ones. This genome's genes are matched to them by orthology.

Further reactions
  L-Glutamate <=> 4-Aminobutanoate. L-Glutamate <=> 4-Aminobutanoate + CO2 (R00261, EC 4.1.1.15). Catalysed by glutamate decarboxylase: gad3 (101470357), gad2 (101470511), 101473770, gad1 (101476828).
  4-Aminobutanoate <=> Succinate semialdehyde. 4-Aminobutanoate + 2-Oxoglutarate <=> Succinate semialdehyde + L-Glutamate (R01648, EC 2.6.1.19). Catalysed by 4-aminobutyrate aminotransferase / (S)-3-amino-2-methylpropionate transaminase: abat (101487693).
  L-Glutamate <=> L-Glutamyl-tRNA(Glu). tRNA(Glu) + L-Glutamate + ATP <=> L-Glutamyl-tRNA(Glu) + Diphosphate + AMP (R05578, EC 6.1.1.17). Catalysed by glutamyl-tRNA synthetase: ears2 (101475215); bifunctional glutamyl/prolyl-tRNA synthetase: eprs1 (101475483).
  5-Aminolevulinate <=> Porphobilinogen. 2 5-Aminolevulinate <=> Porphobilinogen + 2 H2O (R00036, EC 4.2.1.24). Catalysed by porphobilinogen synthase: alad (101482350).
  Porphobilinogen <=> Hydroxymethylbilane. 4 Porphobilinogen + H2O <=> Hydroxymethylbilane + 4 Ammonia (R00084, EC 2.5.1.61). Catalysed by hydroxymethylbilane synthase: 101465784.
  Hydroxymethylbilane <=> Uroporphyrinogen III. Hydroxymethylbilane <=> Uroporphyrinogen III + H2O (R03165, EC 4.2.1.75). Catalysed by uroporphyrinogen-III synthase: uros (101466365).
  Isocitrate <=> 2-Oxoglutarate. Isocitrate + NAD+ <=> 2-Oxoglutarate + CO2 + NADH + H+ (R00709, EC 1.1.1.41). Catalysed by isocitrate dehydrogenase (NAD+): 101472079, idh3b (101472301), idh3g (101475963), idh3a (101476539), 101487578.
  3-Phospho-D-glycerate <=> 3-Phosphonooxypyruvate. 3-Phospho-D-glycerate + NAD+ <=> 3-Phosphonooxypyruvate + NADH + H+ (R01513, EC 1.1.1.95). Catalysed by D-3-phosphoglycerate dehydrogenase / 2-oxoglutarate reductase: phgdh (101474426).
  D-Ribose 5-phosphate <=> 5-Phospho-alpha-D-ribose 1-diphosphate. ATP + D-Ribose 5-phosphate <=> AMP + 5-Phospho-alpha-D-ribose 1-diphosphate (R01049, EC 2.7.6.1). Catalysed by ribose-phosphate pyrophosphokinase: prps2 (101465853), prps1b (101476181).
  L-Pipecolate <=> (S)-2,3,4,5-Tetrahydropyridine-2-carboxylate. L-Pipecolate + Oxygen <=> (S)-2,3,4,5-Tetrahydropyridine-2-carboxylate + Hydrogen peroxide (R02204, EC 1.5.3.7). Catalysed by sarcosine oxidase / L-pipecolate oxidase: pipox (101474751).
  L-2-Aminoadipate 6-semialdehyde <=> L-2-Aminoadipate. L-2-Aminoadipate 6-semialdehyde + NAD+ + H2O <=> L-2-Aminoadipate + NADH + H+ (R03102, EC 1.2.1.31). Catalysed by aldehyde dehydrogenase family 7 member A1: aldh7a1.
  L-2-Aminoadipate 6-semialdehyde <=> L-2-Aminoadipate. L-2-Aminoadipate 6-semialdehyde + NADP+ + H2O <=> L-2-Aminoadipate + NADPH + H+ (R03103, EC 1.2.1.31). Catalysed by aldehyde dehydrogenase family 7 member A1: aldh7a1.
  L-Serine <=> 5,10-Methylenetetrahydromethanopterin. L-Serine + 5,6,7,8-Tetrahydromethanopterin <=> 5,10-Methylenetetrahydromethanopterin + Glycine + H2O (R09099, EC 2.1.2.1). Catalysed by glycine hydroxymethyltransferase: shmt1, 101470492, 101478662, 101484251.
  2-Phospho-D-glycerate <=> 3-Phospho-D-glycerate (R01518, EC 5.4.2.11). Catalysed by 2,3-bisphosphoglycerate-dependent phosphoglycerate mutase: pgam2 (101470049), pgam1b (101472272), 101485731; bisphosphoglycerate/phosphoglycerate mutase: bpgm (101473870).
  alpha-D-Glucose 6-phosphate <=> beta-D-Fructose 6-phosphate (R02740, EC 5.3.1.9). Catalysed by glucose-6-phosphate isomerase: gpia, gpib.
  Homogentisate <=> 4-Maleylacetoacetate. Homogentisate + Oxygen <=> 4-Maleylacetoacetate (R02519, EC 1.13.11.5). Catalysed by homogentisate 1,2-dioxygenase: hgd (101477821).
  4-Maleylacetoacetate <=> 4-Fumarylacetoacetate (R03181, EC 5.2.1.2). Catalysed by maleylacetoacetate isomerase: gstz1 (101484283).
  3-Fumarylpyruvate <=> Fumarate + Pyruvate. 3-Fumarylpyruvate + H2O <=> Fumarate + Pyruvate (R01085, EC 3.7.1.5). Catalysed by acylpyruvate hydrolase: fahd1 (101471590).
  Gentisate aldehyde <=> 2,5-Dihydroxybenzoate. 2,5-Dihydroxybenzoate + Hydrogen peroxide <=> Gentisate aldehyde + Oxygen + H2O (R02657, EC 1.2.3.1). Catalysed by aldehyde oxidase: aox6 (101479847).
  S-(Hydroxymethyl)glutathione <=> S-Formylglutathione. S-(Hydroxymethyl)glutathione + NAD+ <=> S-Formylglutathione + NADH + H+ (R06983, EC 1.1.1.284). Catalysed by S-(hydroxymethyl)glutathione dehydrogenase / alcohol dehydrogenase: 101463750, 101464246, 101485457, 101485738, 101487772, 101488040.
  S-Formylglutathione <=> Formate. S-Formylglutathione + H2O <=> Formate + Glutathione (R00527, EC 3.1.2.12). Catalysed by S-formylglutathione hydrolase: esd (101473475), 112434076.
  5-Methyltetrahydrofolate <=> 5,10-Methylenetetrahydrofolate. 5-Methyltetrahydrofolate + NADP+ <=> 5,10-Methylenetetrahydrofolate + NADPH + H+ (R01224, EC 1.5.1.53). Catalysed by methylenetetrahydrofolate reductase (NADPH): mthfr (101481615).
  D-Gluconic acid <=> 6-Phospho-D-gluconate. ATP + D-Gluconic acid <=> ADP + 6-Phospho-D-gluconate (R01737, EC 2.7.1.12). Catalysed by gluconokinase: idnk (101487441).
  Xanthine <=> Urate. Xanthine + NAD+ + H2O <=> Urate + NADH + H+ (R02103, EC 1.17.1.4). Catalysed by xanthine dehydrogenase/oxidase: xdh (101478907).
  Urate <=> 5-Hydroxyisourate. Urate + Oxygen + H2O <=> 5-Hydroxyisourate + Hydrogen peroxide (R02106, EC 1.7.3.3). Catalysed by urate oxidase: uox (101475077).
  5-Hydroxyisourate <=> 5-Hydroxy-2-oxo-4-ureido-2,5-dihydro-1H-imidazole-5-carboxylate. 5-Hydroxyisourate + H2O <=> 5-Hydroxy-2-oxo-4-ureido-2,5-dihydro-1H-imidazole-5-carboxylate (R06601, EC 3.5.2.17). Catalysed by 5-hydroxyisourate hydrolase: uraha (101469320), 101485783.
  (S)-Allantoin <=> Allantoate. (S)-Allantoin + H2O <=> Allantoate (R02425, EC 3.5.2.5). Catalysed by allantoinase: zgc:103559 (101481937).
  Allantoate <=> (S)-Ureidoglycolate + Urea. Allantoate + H2O <=> (S)-Ureidoglycolate + Urea (R02422, EC 3.5.3.4). Catalysed by allantoicase: allc (101478609).
  Ammonia <=> L-Glutamine. ATP + L-Glutamate + Ammonia <=> ADP + Orthophosphate + L-Glutamine (R00253, EC 6.3.1.2). Catalysed by glutamine synthetase: glula (101463785), glulb (101471677), 101478711.
  1,3,7-Trimethyluric acid <=> 3,6,8-Trimethylallantoin. 1,3,7-Trimethyluric acid + Oxygen + 2 H2O <=> 3,6,8-Trimethylallantoin + CO2 + Hydrogen peroxide (R07981, EC 1.7.3.3). Catalysed by urate oxidase: uox.
  3'-Phosphoadenylyl sulfate <=> Adenylyl sulfate. 3'-Phosphoadenylyl sulfate + H2O <=> Adenylyl sulfate + Orthophosphate (R00508, EC 3.1.3.7). Catalysed by 3'(2'), 5'-bisphosphate nucleotidase: bpnt1 (101472917); Golgi-resident PAP phosphatase: bpnt2 (101483138).
  Sulfite <=> Sulfate. Sulfite + Oxygen + H2O <=> Sulfate + Hydrogen peroxide (R00533, EC 1.8.3.1). Catalysed by sulfite oxidase: suox (101476961).
  Hydrogen sulfide <=> S-Sulfanylglutathione. Hydrogen sulfide + Glutathione + Quinone <=> S-Sulfanylglutathione + Hydroquinone (R11929, EC 1.8.5.8). Catalysed by eukaryotic sulfide quinone oxidoreductase: sqor (101475715).
  S-Sulfanylglutathione <=> Sulfite. S-Sulfanylglutathione + Oxygen + H2O <=> Glutathione + Sulfite (R08678, EC 1.13.11.18). Catalysed by sulfur dioxygenase: ethe1 (101473226), 101473515, 101473809.
  Methanethiol <=> Hydrogen sulfide. Methanethiol + Oxygen + H2O <=> Hydrogen sulfide + Formaldehyde + Hydrogen peroxide (R01851, EC 1.8.3.4). Catalysed by methanethiol oxidase: 101480280, 112429883.
  Thiosulfate <=> Sulfite. Thiosulfate + Cyanide ion <=> Sulfite + Thiocyanate (R01931, EC 2.8.1.1). Catalysed by thiosulfate/3-mercaptopyruvate sulfurtransferase: mpst (101474330), mpst (101487463).
  Carbamoyl phosphate <=> Ammonia + CO2. 2 ATP + Ammonia + CO2 + H2O <=> 2 ADP + Orthophosphate + Carbamoyl phosphate (R00149, EC 6.3.4.16). Catalysed by carbamoyl-phosphate synthase (ammonia): cps1 (101479159).
  D-Glucose 1-phosphate <=> UDP-glucose. UTP + D-Glucose 1-phosphate <=> Diphosphate + UDP-glucose (R00289, EC 2.7.7.9). Catalysed by UTP--glucose-1-phosphate uridylyltransferase: ugp2b (101470320), 101487688.
  UDP-glucose <=> UDP-glucuronate. UDP-glucose + H2O + 2 NAD+ <=> UDP-glucuronate + 2 NADH + 2 H+ (R00286, EC 1.1.1.22). Catalysed by UDPglucose 6-dehydrogenase: ugdh (101477988).
  O-Phospho-L-serine <=> L-Serine. O-Phospho-L-serine + H2O <=> L-Serine + Orthophosphate (R00582, EC 3.1.3.3). Catalysed by phosphoserine phosphatase: psph (101470370).
  Ethanol <=> Acetaldehyde. Ethanol + NADP+ <=> Acetaldehyde + NADPH + H+ (R00746, EC 1.1.1.2). Catalysed by alcohol dehydrogenase (NADP+): akr1a1a (101467748), akr1a1b (101476039).
  Ethanol <=> Acetaldehyde. Ethanol + NAD+ <=> Acetaldehyde + NADH + H+ (R00754, EC 1.1.1.1). Catalysed by S-(hydroxymethyl)glutathione dehydrogenase / alcohol dehydrogenase: 101463750, 101464246, 101485457, 101485738, 101487772, 101488040.
  D-Fructose <=> D-Fructose 1-phosphate. ATP + D-Fructose <=> ADP + D-Fructose 1-phosphate (R00866, EC 2.7.1.3). Catalysed by ketohexokinase: khk (101480218), 112434039.
  D-Fructose 1-phosphate <=> Glycerone phosphate. D-Fructose 1-phosphate <=> Glycerone phosphate + D-Glyceraldehyde (R02568, EC 4.1.2.13). Catalysed by fructose-bisphosphate aldolase, class I: aldocb, 101465268, aldoca, aldob, aldoab.
  alpha-D-Glucose <=> beta-D-Glucose (R01602, EC 5.1.3.3). Catalysed by aldose 1-epimerase: galm (101468958).
  D-Glucono-1,5-lactone <=> D-Gluconic acid. D-Glucono-1,5-lactone + H2O <=> D-Gluconic acid (R01519, EC 3.1.1.17). Catalysed by gluconolactonase: rgn (101464605).
  beta-D-Glucose <=> beta-D-Glucose 6-phosphate. ATP + beta-D-Glucose <=> ADP + beta-D-Glucose 6-phosphate (R01600, EC 2.7.1.1, 2.7.1.2). Catalysed by hexokinase: 101463747, 101465309, 101482510, hk2 (101483058), hk1 (105941017); glucokinase: gck (101465626).
  beta-D-Glucose <=> beta-D-Glucose 6-phosphate. beta-D-Glucose + ADP <=> beta-D-Glucose 6-phosphate + AMP (R09086, EC 2.7.1.147). Catalysed by ADP-dependent glucokinase: adpgk (101474188), adpgk2 (101475386), 112434311.
  alpha-D-Glucose <=> alpha-D-Glucose 6-phosphate. ATP + alpha-D-Glucose <=> ADP + alpha-D-Glucose 6-phosphate (R01786, EC 2.7.1.1, 2.7.1.2). Catalysed by hexokinase: 101463747, 101465309, 101482510, hk2, hk1; glucokinase: gck.
  alpha-D-Glucose <=> alpha-D-Glucose 6-phosphate. alpha-D-Glucose + ADP <=> alpha-D-Glucose 6-phosphate + AMP (R09085, EC 2.7.1.147). Catalysed by ADP-dependent glucokinase: adpgk, adpgk2, 112434311.
  D-Glucose 1-phosphate <=> alpha-D-Glucose 6-phosphate (R00959, EC 5.4.2.2). Catalysed by phosphoglucomutase: pgm1 (101478589), 101483254; phosphoglucomutase / phosphopentomutase: pgm2 (101473461).
  Butanoyl-CoA <=> Crotonoyl-CoA. Butanoyl-CoA + FAD <=> FADH2 + Crotonoyl-CoA (R01175, EC 1.3.8.1). Catalysed by butyryl-CoA dehydrogenase: acads (101477731).
  Benzoyl phosphate <=> Benzoate. Benzoyl phosphate + H2O <=> Benzoate + Orthophosphate (R01421, EC 3.6.1.7). Catalysed by acylphosphatase: 101464391, 101465362, acyp1 (101468247).
  D-Glucuronate <=> D-Glucuronate 1-phosphate. ATP + D-Glucuronate <=> ADP + D-Glucuronate 1-phosphate (R01476, EC 2.7.1.43). Catalysed by glucuronokinase: gkup (101464727).
  Pyridoxal <=> 4-Pyridoxate. Pyridoxal + Oxygen + H2O <=> 4-Pyridoxate + Hydrogen peroxide (R01709, EC 1.2.3.1). Catalysed by aldehyde oxidase: aox6.
  Pyridoxamine <=> Pyridoxal. Pyridoxamine + H2O + Oxygen <=> Pyridoxal + Ammonia + Hydrogen peroxide (R01710, EC 1.4.3.5). Catalysed by pyridoxamine 5'-phosphate oxidase: pnpo (101473878).
  Pyridoxine <=> Pyridoxal. Pyridoxine + Oxygen <=> Pyridoxal + Hydrogen peroxide (R01711, EC 1.4.3.5). Catalysed by pyridoxamine 5'-phosphate oxidase: pnpo.
  L-Threonine <=> Glycine. L-Threonine <=> Glycine + Acetaldehyde (R00751, EC 4.1.2.48). Catalysed by threonine aldolase: tha1 (101478784).
  (S)-Lactate <=> Pyruvate. (S)-Lactate + NAD+ <=> Pyruvate + NADH + H+ (R00703, EC 1.1.1.27). Catalysed by L-lactate dehydrogenase: 101469130, ldha (101474340), ldhba (101475396), ldhbb (112430013).
  epsilon-Caprolactone <=> 6-Hydroxyhexanoic acid. epsilon-Caprolactone + H2O <=> 6-Hydroxyhexanoic acid (R03751, EC 3.1.1.17). Catalysed by gluconolactonase: rgn.
  6-Hydroxyhexanoic acid <=> Adipate semialdehyde. 6-Hydroxyhexanoic acid + NADP+ <=> Adipate semialdehyde + NADPH + H+ (R05231, EC 1.1.1.2). Catalysed by alcohol dehydrogenase (NADP+): akr1a1a, akr1a1b.
  3-Hydroxy-3-(4-methylpent-3-en-1-yl)glutaryl-CoA <=> 7-Methyl-3-oxo-6-octenoyl-CoA. 3-Hydroxy-3-(4-methylpent-3-en-1-yl)glutaryl-CoA <=> 7-Methyl-3-oxo-6-octenoyl-CoA + Acetate (R08090, EC 4.1.3.4). Catalysed by hydroxymethylglutaryl-CoA lyase: hmgcl (101470366), hmgcll1 (101474869).
  3-Hydroxy-5-methylhex-4-enoyl-CoA <=> 5-Methyl-3-oxo-4-hexenoyl-CoA. 3-Hydroxy-5-methylhex-4-enoyl-CoA + NAD+ <=> 5-Methyl-3-oxo-4-hexenoyl-CoA + NADH + H+ (R08094, EC 1.1.1.35). Catalysed by 3-hydroxyacyl-CoA dehydrogenase: hadh.
  O-Phospho-L-serine <=> 3-Phosphonooxypyruvate. O-Phospho-L-serine + 2-Oxoglutarate <=> 3-Phosphonooxypyruvate + L-Glutamate (R04173, EC 2.6.1.52). Catalysed by phosphoserine aminotransferase: psat1 (101477344).
  Protoanemonin <=> cis-Acetylacrylate. Protoanemonin + H2O <=> cis-Acetylacrylate (R05510, EC 3.1.1.45). Catalysed by carboxymethylenebutenolidase: cmbl (101480938).
  cis-4-Carboxymethylenebut-2-en-4-olide <=> 2-Maleylacetate. cis-4-Carboxymethylenebut-2-en-4-olide + H2O <=> 2-Maleylacetate (R03893, EC 3.1.1.45). Catalysed by carboxymethylenebutenolidase: cmbl.
  Chloroacetaldehyde <=> Chloroacetic acid. Chloroacetaldehyde + NAD+ + H2O <=> Chloroacetic acid + NADH + H+ (R05286, EC 1.2.1.3). Catalysed by aldehyde dehydrogenase (NAD+): aldh2, aldh16a1, 101478333, 101478994, aldh3a2b.
  trans-3-Chloro-2-propene-1-ol <=> trans-3-Chloroallyl aldehyde. trans-3-Chloro-2-propene-1-ol + NAD+ <=> trans-3-Chloroallyl aldehyde + NADH + H+ (R05233, EC 1.1.1.1). Catalysed by S-(hydroxymethyl)glutathione dehydrogenase / alcohol dehydrogenase: 101463750, 101464246, 101485457, 101485738, 101487772, 101488040.
  trans-3-Chloroallyl aldehyde <=> trans-3-Chloroacrylic acid. trans-3-Chloroallyl aldehyde + H2O <=> trans-3-Chloroacrylic acid + 2 H+ (R05237, EC 1.2.1.3). Catalysed by aldehyde dehydrogenase (NAD+): aldh2, aldh16a1, 101478333, 101478994, aldh3a2b.
  cis-3-Chloro-2-propene-1-ol <=> cis-3-Chloroallyl aldehyde. cis-3-Chloro-2-propene-1-ol + NAD+ <=> cis-3-Chloroallyl aldehyde + NADH + H+ (R05234, EC 1.1.1.1). Catalysed by S-(hydroxymethyl)glutathione dehydrogenase / alcohol dehydrogenase: 101463750, 101464246, 101485457, 101485738, 101487772, 101488040.
  cis-3-Chloroallyl aldehyde <=> cis-3-Chloroacrylic acid. cis-3-Chloroallyl aldehyde + H2O <=> cis-3-Chloroacrylic acid + 2 H+ (R05238, EC 1.2.1.3). Catalysed by aldehyde dehydrogenase (NAD+): aldh2, aldh16a1, 101478333, 101478994, aldh3a2b.
  Phenylacetaldehyde <=> Phenylacetic acid. Phenylacetaldehyde + NAD+ + H2O <=> Phenylacetic acid + NADH + H+ (R02536, EC 1.2.1.5). Catalysed by aldehyde dehydrogenase (NAD(P)+): aldh3b1, aldh3b4.
  Phenylacetaldehyde <=> Phenylacetic acid. Phenylacetaldehyde + NADP+ + H2O <=> Phenylacetic acid + NADPH + H+ (R02537, EC 1.2.1.5). Catalysed by aldehyde dehydrogenase (NAD(P)+): aldh3b1, aldh3b4.
  cis-2-Chloro-4-carboxymethylenebut-2-en-1,4-olide <=> 2-Chloromaleylacetate. cis-2-Chloro-4-carboxymethylenebut-2-en-1,4-olide + H2O <=> 2-Chloromaleylacetate (R05511, EC 3.1.1.45). Catalysed by carboxymethylenebutenolidase: cmbl.
  trans-4-Carboxymethylenebut-2-en-4-olide <=> 2-Maleylacetate. trans-4-Carboxymethylenebut-2-en-4-olide + H2O <=> 2-Maleylacetate (R06838, EC 3.1.1.45). Catalysed by carboxymethylenebutenolidase: cmbl.
  2,5-Dichloro-carboxymethylenebut-2-en-4-olide <=> 2,5-Dichloro-4-oxohex-2-enedioate. 2,5-Dichloro-carboxymethylenebut-2-en-4-olide + H2O <=> 2,5-Dichloro-4-oxohex-2-enedioate (R06835, EC 3.1.1.45). Catalysed by carboxymethylenebutenolidase: cmbl.
  1-Hydroxymethylnaphthalene <=> 1-Naphthaldehyde. 1-Hydroxymethylnaphthalene + NAD+ <=> 1-Naphthaldehyde + NADH + H+ (R06917, EC 1.1.1.1). Catalysed by S-(hydroxymethyl)glutathione dehydrogenase / alcohol dehydrogenase: 101463750, 101464246, 101485457, 101485738, 101487772, 101488040.
  (2-Naphthyl)methanol <=> 2-Naphthaldehyde. (2-Naphthyl)methanol + NAD+ <=> 2-Naphthaldehyde + NADH + H+ (R06927, EC 1.1.1.1). Catalysed by S-(hydroxymethyl)glutathione dehydrogenase / alcohol dehydrogenase: 101463750, 101464246, 101485457, 101485738, 101487772, 101488040.
  2,4-Diamino-6-nitrotoluene <=> 4-Acetamido-2-amino-6-nitrotoluene. 2,4-Diamino-6-nitrotoluene + Acetyl-CoA <=> 4-Acetamido-2-amino-6-nitrotoluene + CoA (R08036, EC 2.3.1.5). Catalysed by arylamine N-acetyltransferase: 101481779, 101482061.
  Citronellyl-CoA <=> Geranoyl-CoA. Citronellyl-CoA + Acceptor <=> Geranoyl-CoA + Reduced acceptor (R08089, EC 1.3.99.-). Catalysed by citronellyl-CoA dehydrogenase: zgc:85777 (101486390).
  5-Fluoromuconolactone <=> 2-Maleylacetate. 5-Fluoromuconolactone + H2O <=> 2-Maleylacetate + Hydrofluoric acid (R08120, EC 3.1.1.45). Catalysed by carboxymethylenebutenolidase: cmbl.
  4-Fluoromuconolactone <=> 2-Maleylacetate. 4-Fluoromuconolactone + H2O <=> 2-Maleylacetate + Hydrofluoric acid (R08121, EC 3.1.1.45). Catalysed by carboxymethylenebutenolidase: cmbl.
  L-Fucose <=> L-Fucono-1,5-lactone. L-Fucose + NAD+ <=> L-Fucono-1,5-lactone + NADH + H+ (R08926, EC 1.1.1.122). Catalysed by D-threo-aldose 1-dehydrogenase: hsd17b14 (101485360).
  L-Fuconate <=> 2-Dehydro-3-deoxy-L-fuconate. L-Fuconate <=> 2-Dehydro-3-deoxy-L-fuconate + H2O (R03688, EC 4.2.1.68). Catalysed by L-fuconate dehydratase: enosf1 (101481521).
  2,3,5-Trichlorodienelactone <=> 2,3,5-Trichloromaleylacetate. 2,3,5-Trichlorodienelactone + H2O <=> 2,3,5-Trichloromaleylacetate (R09136, EC 3.1.1.45). Catalysed by carboxymethylenebutenolidase: cmbl.
  3-Chloro-2-methyldienelactone <=> 3-Chloro-2-methylmaleylacetate. 3-Chloro-2-methyldienelactone + H2O <=> 3-Chloro-2-methylmaleylacetate (R09220, EC 3.1.1.45). Catalysed by carboxymethylenebutenolidase: cmbl.
  2-Chloro-5-methyl-cis-dienelactone <=> 2-Chloro-5-methylmaleylacetate. 2-Chloro-5-methyl-cis-dienelactone + H2O <=> 2-Chloro-5-methylmaleylacetate (R09222, EC 3.1.1.45). Catalysed by carboxymethylenebutenolidase: cmbl.

Other genes on the map
  amacr (101467567): alpha-methylacyl-CoA racemase [K01796; EC 5.1.99.4]
  fuom (101484422): fucose mutarotase isoform X1 [K02431; EC 5.1.3.29]
  pdhx (101479848): dihydrolipoamide dehydrogenase-binding protein of pyruvate dehydrogenase complex [K13997]

Modules complete in this genome
  Pentose phosphate pathway (Pentose phosphate cycle) (M00004)
  Pentose phosphate pathway, oxidative phase, glucose-6P => ribulose-5P (M00006)
  Pentose phosphate pathway, non-oxidative phase, fructose-6P => ribose-5P (M00007)
